One subsystem of AGORA2 Escherichia coli DEC13C, a genome-scale metabolic model of Escherichia coli DEC13C, version 2.01: 30 reactions and 42 genes.

reaction | equation | compartment | EC | gene rule | PMID
homoserine O-succinyltransferase | L-homoserine + Succinyl-CoA → CoA + O-Succinyl-L-homoserine | cytosol | 2.3.1.46 | 868198.3.4827.peg | -
O-succinylhomoserine lyase reversible | L-cysteine + O-Succinyl-L-homoserine ⇌ L-cystathionine + H+ + Succinate | cytosol | 4.2.99.9 | BC76_RS02535 or WP_001297633.1 | -
cystathionine b-lyase | L-cystathionine + H2O → L-homocysteine + Ammonium + Pyruvate | cytosol | 4.4.1.8 | 868198.3.3700_18.peg | -
Adenosylhomocysteinase | S-Adenosyl-L-homocysteine + H2O ⇌ Adenosine + L-homocysteine | cytosol | 3.3.1.1 | WP_001007142.1 | -
Cystathionine Beta-Synthase | L-homocysteine + L-serine → L-cystathionine + H2O | cytosol | 4.2.1.22 | 868198.3.3025_5.peg or 868198.3.3031_7.peg | -
Methionine Synthase | 5-Methyltetrahydrofolate + L-homocysteine → H+ + L-methionine + 5,6,7,8-Tetrahydrofolate | cytosol | 2.1.1.13 | 868198.3.4834.peg | -
Methionine Adenosyltransferase | ATP + H2O + L-methionine → S-Adenosyl-L-methionine + phosphate + Diphosphate | cytosol | 2.5.1.6 | BC76_RS29165 or BC76_RS08120 | -
Methyltransferase | 5 Methyltetrahydropteroyltri L glutamate + S-Adenosyl-L-homocysteine + H+ ⇌ S-Adenosyl-L-methionine + Tetrahydropteroyltri L glutamate | cytosol | 2.1.1.- | WP_000153962.1 or BC76_RS03305 | -
S-adenosyl-L-methionine:(S)-coclaurine-N-methyltransferase | S-Adenosyl-L-methionine + (S)-Coclaurine ⇌ S-Adenosyl-L-homocysteine + H+ + (S)-N-Methylcoclaurine | cytosol | - | BC76_RS15540 or WP_001286559.1 | -
S-adenosylhomocysteine nucleosidase reversible | S-Adenosyl-L-homocysteine + H2O ⇌ Adenine + S-Ribosyl-L-homocysteine | cytosol | 3.2.2.9 | BC76_RS23085 and BC76_RS23085 | -
S-ribosylhomocysteine cleavage enzyme | S-Ribosyl-L-homocysteine → 4,5-dihydroxy-2,3-pentanedione + L-homocysteine | cytosol | 4.4.1.21 | BC76_RS09390 or WP_001130207.1 | -
5 methyltetrahydropteroyltriglutamate homocysteine S methyltransferase | 5 Methyltetrahydropteroyltri L glutamate + L-homocysteine → L-methionine + Tetrahydropteroyltri L glutamate | cytosol | 2.1.1.14 | 868198.3.4594_18.peg | -
methionine g lyase | H2O + L-methionine → 2-Oxobutanoate + Methanethiol + Ammonium | cytosol | 4.4.1.11 | BC76_RS13240 | -
O-succinylhomoserine lyase (elimination), reversible | H2O + O-Succinyl-L-homoserine ⇌ 2-Oxobutanoate + H+ + Ammonium + Succinate | cytosol | 4.2.99.9 | BC76_RS02535 or WP_001297633.1 | -
L-methionine methanethiol-lyase | L-methionine ⇌ 2-Aminobut-2-enoate + Methanethiol | cytosol | - | BC76_RS13240 | -
L-methionine-S-oxide reductase, reversible | L-Methionine Sulfoxide + Reduced thioredoxin ⇌ H2O + L-methionine + Oxidized thioredoxin | cytosol | 1.8.4.13, 1.8.4.14 | BC76_RS00840 | -
cysteine synthase (Thiosulfate) | O-Acetyl-L-serine + Reduced thioredoxin + thiosulfate(2-) ⇌ Acetate + L-cysteine + H+ + Sulfite + Oxidized thioredoxin | cytosol | 2.5.1.47 | BC76_RS10660 | -
Cysteine Desulfhydrase | L-cysteine + H2O → Hydrogen sulfide + Ammonium + Pyruvate | cytosol | 4.4.1.1 | WP_000763933.1 or BC76_RS07545 | -
cysteine synthase | O-Acetyl-L-serine + Hydrogen sulfide → Acetate + L-cysteine + H+ | cytosol | 2.5.1.47 | 868198.3.3025_5.peg or 868198.3.3031_7.peg | -
Cysteine Transaminase | 2-Oxoglutarate + L-cysteine ⇌ L-glutamate + 3-mercaptopyruvate | cytosol | 2.6.1.1, 2.6.1.3 | WP_000612044.1 | -
2-keto-4-methylthiobutyrate transamination | 2-keto-4-methylthiobutyrate + L-glutamate → 2-Oxoglutarate + L-methionine | cytosol | 2.6.1.5, 2.6.1.57 | BC76_RS21075 | -
3-Mercaptopyruvate:Cyanide Sulfurtransferase | 3-mercaptopyruvate + Sulfite → Pyruvate + thiosulfate(2-) | cytosol | 2.8.1.2 | WP_000951213.1 or BC76_RS19975 | -
3-sulfolactate bisulfite-lyase | 3-Sulfolactate ⇌ H+ + Pyruvate + Sulfite | cytosol | - | WP_001237796.1 or BC76_RS15035 | -
3-Mercaptolactate:NAD+ Oxidoreductase | 3-Mercaptolactate + NAD+ ⇌ H+ + 3-mercaptopyruvate + NADH | cytosol | 1.1.1.27 | BC76_RS04395 | -
3-Mercaptopyruvate Sulfurtransferase | hydrogen cyanide + 3-mercaptopyruvate → H+ + Pyruvate + thiocyanate | cytosol | 2.8.1.2 | WP_000951213.1 or BC76_RS19975 | -
O-Acetyl-L-homoserine succinate-lyase (adding cysteine) | O-Acetyl-L-homoserine + L-cysteine → Acetate + L-cystathionine + H+ | cytosol | 2.5.1.48 | 868198.3.4758.peg | -
S-adenosyl-L-methionine:S-adenosyl-L-methionine 3-amino-3-carboxypropyltransferase | 3 S-Adenosyl-L-methionine ⇌ 3 5-Methylthioadenosine + 4 H+ + Nicotianamine | cytosol | - | BC76_RS10660 | -
RE3009C | Phosphoadenosine phosphosulfate + Reduced thioredoxin → 2 H+ + adenosine 3,5-bismonophosphate(4-) + Sulfite + Oxidized thioredoxin | cytosol | - | (BC76_RS08980 and unknown gene) or (WP_000213028.1 or WP_000534648.1 or WP_000526492.1) | -
Serine acetyltransferase (EC 2.3.1.30) | Acetyl-CoA + L-serine → O-Acetyl-L-serine + CoA | cytosol | 2.3.1.30 | 868198.3.4373_1.peg or 868198.3.481_4.peg | -
L-Serine Ammonia-Lyase Ec:4.3.1.17 | L-serine → Ammonium + Pyruvate | cytosol | 4.3.1.17 | WP_000624298.1 or WP_000622115.1 or ((BC76_RS07025 or BC76_RS13870 or BC76_RS08845) and (BC76_RS07025 or BC76_RS08845 or BC76_RS13870)) | -

Subsystem: Methionine and cysteine metabolism